5-aminoimidazole ribonucleotide biosynthesis I in an organism or community that the file does not name
Subsystem of B_wexlerae (DriesClose/Validation-PaRMMoSaHN), a genome-scale metabolic model of an organism or community that the file does not name. It holds 5 reactions and 5 genes.

1. 5-phosphoribosylamine:diphosphate phospho-alpha-D-ribosyltransferase (glutamate-amidating), EC 2.4.2.14
   H2O + L-Glutamine + PRPP => PPi + H+ + L-Glutamate + 5-Phosphoribosylamine  (cytosol)
   Genes: KMAKEL_01185
   KEGG R01072; MetaNetX MNXR100287

2. 5-Phospho-D-ribosylamine:glycine ligase (ADP-forming), EC 6.3.4.13, 6.3.1.3
   ATP + Glycine + 5-Phosphoribosylamine => Phosphate + H+ + ADP + GAR  (cytosol)
   Genes: KMAKEL_02005
   KEGG R04144; MetaNetX MNXR103139

3. 10-Formyltetrahydrofolate:5'-phosphoribosylglycinamide formyltransferase, EC 2.1.2.2
   10-Formyltetrahydrofolate + GAR <=> H+ + Tetrahydrofolate + N-Formyl-GAR  (cytosol)
   Genes: KMAKEL_02010
   KEGG R04325; MetaNetX MNXR99623

4. 5'-Phosphoribosylformylglycinamide:L-glutamine amido-ligase (ADP-forming), EC 6.3.5.3
   H2O + ATP + L-Glutamine + N-Formyl-GAR => Phosphate + H+ + ADP + L-Glutamate + 5'-Phosphoribosylformylglycinamidine  (cytosol)
   Genes: KMAKEL_14775
   MetaNetX MNXR108904

5. 2-(Formamido)-N1-(5-phosphoribosyl)acetamidine cyclo-ligase (ADP-forming), EC 6.3.3.1
   ATP + 5'-Phosphoribosylformylglycinamidine => Phosphate + H+ + ADP + AIR  (cytosol)
   Genes: KMAKEL_02015
   MetaNetX MNXR108734

Genes: KMAKEL_01185, KMAKEL_02005, KMAKEL_02015, KMAKEL_02010, KMAKEL_14775